One subsystem of SRR9206303.asm1 (Gibbons-Lab/2021_microbiome_course_data), a genome-scale metabolic model of an organism or community that the file does not name: 16 reactions and 15 genes.
The model file names no subsystems; reactions are grouped by the subsystem or pathway that their identifiers have in BiGG, VMH, KEGG or MetaCyc, so a group may be only a fragment of its pathway.

1. Alkaline phosphatase  Dihydroneopterin, EC 3.1.3.1
   2-Amino-4-hydroxy-6-(erythro-1,2,3-trihydroxypropyl)dihydropteridine triphosphate + 3 H2O -> Dihydroneopterin + 2 H+ + 3 Phosphate  (cytosol)
   Genes: k141_61_8 or k141_75_44

2. Folate reductase, EC 1.5.1.3
   Folate + Nicotinamide adenine dinucleotide phosphate - reduced + H+ -> 7,8-Dihydrofolate + Nicotinamide adenine dinucleotide phosphate  (cytosol)
   Genes: k141_35_133

3. Formimidoyltransferase cyclodeaminase reversible, EC 4.3.1.4
   5-Formiminotetrahydrofolate + 2 H+ -> 5,10-Methenyltetrahydrofolate + Ammonium  (cytosol)
   Genes: k141_67_13

4. Methenyltetrahydrofolate cyclohydrolase, EC 1.5.1.15, 3.5.4.9
   H2O + 5,10-Methenyltetrahydrofolate <-> 10-Formyltetrahydrofolate + H+  (cytosol)
   Genes: k141_35_13

5. Methenyltetrahydrofolate cyclohydrolase, EC 1.5.1.15, 3.5.4.9
   H2O + 5,10-Methenyltetrahydrofolate -> 10-Formyltetrahydrofolate + H+  (cytosol)
   Genes: k141_35_13

6. Methylenetetrahydrofolate dehydrogenase (NADP), EC 1.5.1.5
   5,10-Methylenetetrahydrofolate + Nicotinamide adenine dinucleotide phosphate <-> 5,10-Methenyltetrahydrofolate + Nicotinamide adenine dinucleotide phosphate - reduced  (cytosol)
   Genes: k141_35_13

7. Tetrahydrofolate aminomethyltransferase, EC 2.1.2.10
   H2O + 5,10-Methenyltetrahydrofolate -> 5-Formyltetrahydrofolate + H+  (cytosol)
   Genes: k141_67_58

8. Aminomethyltransferase, EC 2.1.2.10
   5-Formyltetrahydrofolate + H+ -> H2O + 5,10-Methenyltetrahydrofolate  (cytosol)
   Genes: k141_79_71

9. 5-Formyltetrahydrofolate, EC 2.1.2.5
   5-Formyltetrahydrofolate + L-Glutamate -> N-Formyl-L-glutamate + 5,6,7,8-Tetrahydrofolate  (cytosol)
   Genes: k141_67_13

10. Formate-tetrahydrofolate ligase, EC 6.3.4.3
   ATP + Formate + 5,6,7,8-Tetrahydrofolate -> 10-Formyltetrahydrofolate + ADP + Phosphate  (cytosol)
   Genes: k141_35_13

11. Glycine Cleavage System, EC 1.4.4.2, 1.8.1.4, 2.1.2.10
   Glycine + Nicotinamide adenine dinucleotide + 5,6,7,8-Tetrahydrofolate -> CO2 + 5,10-Methylenetetrahydrofolate + Nicotinamide adenine dinucleotide - reduced + Ammonium  (cytosol)
   Genes: k141_78_28 or (k141_42_120 and k141_78_89 and k141_79_71) or (k141_42_120 and k141_78_28 and k141_78_89 and k141_79_71)

12. Methylenetetrahydrofolate dehydrogenase  NAD, EC 1.5.1.15
   5,10-Methylenetetrahydrofolate + Nicotinamide adenine dinucleotide -> 5,10-Methenyltetrahydrofolate + Nicotinamide adenine dinucleotide - reduced  (cytosol)
   Genes: k141_35_13

13. 5 10 methylenetetrahydrofolatereductase  NADPH, EC 1.5.1.20
   2 H+ + 5,10-Methylenetetrahydrofolate + Nicotinamide adenine dinucleotide phosphate - reduced -> 5-Methyltetrahydrofolate + Nicotinamide adenine dinucleotide phosphate  (cytosol)
   Genes: k141_68_46 or k141_68_47

14. Glycolaldehyde dehydrogenase, EC 1.2.1.21
   Glycolaldehyde + H2O + Nicotinamide adenine dinucleotide -> Glycolate + 2 H+ + Nicotinamide adenine dinucleotide - reduced  (cytosol)

15. 2-amino-4-hydroxy-6-hydroxymethyldihydropteridine diphosphokinase
   2 Amino 4 hydroxy 6 hydroxymethyl 7 8 dihydropteridine + ATP -> 2 Amino 4 hydroxy 6 hydroxymethyl 7 8 dihydropteridine diphosphate + AMP + H+  (cytosol)
   Genes: k141_62_110 or k141_62_38

16. Dihydropteroate synthase, EC 2.5.1.15
   2 Amino 4 hydroxy 6 hydroxymethyl 7 8 dihydropteridine diphosphate + 4-Aminobenzoate -> Dihydropteroate + Diphosphate  (cytosol)
   Genes: k141_66_65

Subsystem: Folate Metabolism